Oxidative phosphorylation in Homo sapiens
Subsystem of reconC (resendislab/Modeling_Heterogeneity_Cancer_Metabolism_MICOM), a genome-scale metabolic model of Homo sapiens. It holds 7 reactions and 95 genes.

1. inorganic diphosphatase (PPAm), EC 3.6.1.1
   H2O + diphosphate(3-) -> H+ + 2 phosphate  (mitochondrion)
   Genes: PPA2 [HGNC:28883]
   Evidence: PMID 10542310, 15533045

2. glycerophosphate shuttle for trasnfer of reducing equivalents (GLYC3PFADm)
   FAD + sn-glycerol 3-phosphate(2-) -> FADH2(2-) + glycerone phosphate(2-)  (mitochondrion)

3. ATP synthase (four protons for one ATP) (ATPS4m), EC 3.6.3.14
   4 H+ [mitochondrial intermembrane space] + ADP(3-) [mitochondrion] + phosphate [mitochondrion] -> 3 H+ [mitochondrion] + H2O [mitochondrion] + ATP(4-) [mitochondrion]
   Genes: (ATP5MGL [HGNC:13213] and ATP5MG [HGNC:14247] and DMAC2L [HGNC:18799] and NSF [HGNC:8016] and ATP5F1A [HGNC:823] and ATP5F1B [HGNC:830] and ATP5F1C [HGNC:833] and ATP5F1D [HGNC:837] and ATP5F1E [HGNC:838] and ATP5PB [HGNC:840] and ATP5MC2 [HGNC:842] and ATP5PD [HGNC:845] and ATP5ME [HGNC:846] and ATP5PF [HGNC:847] and ATP5MF [HGNC:848] and ATP5PO [HGNC:850]) or (ATP5MG [HGNC:14247] and NSF [HGNC:8016] and ATP5F1A [HGNC:823] and ATP5F1B [HGNC:830] and ATP5F1C [HGNC:833] and ATP5F1D [HGNC:837] and ATP5F1E [HGNC:838] and ATP5PB [HGNC:840] and ATP5MC1 [HGNC:841] and ATP5PD [HGNC:845] and ATP5ME [HGNC:846] and ATP5PF [HGNC:847] and ATP5MF [HGNC:848]) or (ATP5MG [HGNC:14247] and NSF [HGNC:8016] and ATP5F1A [HGNC:823] and ATP5F1B [HGNC:830] and ATP5F1C [HGNC:833] and ATP5F1D [HGNC:837] and ATP5F1E [HGNC:838] and ATP5PB [HGNC:840] and ATP5MC2 [HGNC:842] and ATP5PD [HGNC:845] and ATP5ME [HGNC:846] and ATP5PF [HGNC:847] and ATP5MF [HGNC:848]) or (ATP5MG [HGNC:14247] and NSF [HGNC:8016] and ATP5F1A [HGNC:823] and ATP5F1B [HGNC:830] and ATP5F1C [HGNC:833] and ATP5F1D [HGNC:837] and ATP5F1E [HGNC:838] and ATP5PB [HGNC:840] and ATP5MC3 [HGNC:843] and ATP5PD [HGNC:845] and ATP5ME [HGNC:846] and ATP5PF [HGNC:847] and ATP5MF [HGNC:848])
   Evidence: PMID 11959398, 12110673, 15528193

4. cytochrome c oxidase, mitochondrial Complex IV (CYOOm2), EC 1.9.3.1
   dioxygen + 4 ferrocytochrome c + 4 H+ -> 2 H2O + 4 ferricytochrome c  (mitochondrion)
   Genes: (UQCRB [HGNC:12582] and UQCRC1 [HGNC:12585] and UQCRC2 [HGNC:12586] and UQCRFS1 [HGNC:12587] and UQCRH [HGNC:12590] and COX4I1 [HGNC:2265] and COX5A [HGNC:2267] and COX5B [HGNC:2269] and COX6A1 [HGNC:2277] and COX6A2 [HGNC:2279] and COX6B1 [HGNC:2280] and COX6C [HGNC:2285] and COX7A2 [HGNC:2288] and COX7B [HGNC:2291] and COX7C [HGNC:2292] and COX8A [HGNC:2294] and COX7B2 [HGNC:24381] and COX8C [HGNC:24382] and CYC1 [HGNC:2579] and UQCRQ [HGNC:29594] and UQCR11 [HGNC:30862] and UQCR10 [HGNC:30863] and MT-CYB [HGNC:7427]) or (UQCRB [HGNC:12582] and UQCRC1 [HGNC:12585] and UQCRC2 [HGNC:12586] and UQCRFS1 [HGNC:12587] and UQCRH [HGNC:12590] and CYC1 [HGNC:2579] and UQCRQ [HGNC:29594] and UQCR11 [HGNC:30862] and UQCR10 [HGNC:30863] and MT-CYB [HGNC:7427])

5. ubiquinol-6 cytochrome c reductase, Complex III (CYOR_u10m)
   2 H+ [mitochondrion] + 2 ferricytochrome c [mitochondrion] + ubiquinol-10 [mitochondrion] -> 4 H+ [mitochondrial intermembrane space] + coenzyme Q10 [mitochondrion] + 2 ferrocytochrome c [mitochondrion]
   Genes: UQCRB [HGNC:12582] and UQCRC1 [HGNC:12585] and UQCRC2 [HGNC:12586] and UQCRFS1 [HGNC:12587] and UQCRH [HGNC:12590] and CYC1 [HGNC:2579] and UQCRQ [HGNC:29594] and UQCR11 [HGNC:30862] and UQCR10 [HGNC:30863] and MT-CYB [HGNC:7427]
   Evidence: PMID 10453733, 11047755
   Note: INVALID ECO TERM: IFH

6. cytochrome c oxidase, mitochondrial Complex IV (CYOOm3)
   8 H+ [mitochondrion] + dioxygen [mitochondrion] + 4 ferrocytochrome c [mitochondrion] -> 2 H2O [mitochondrion] + 4 H+ [mitochondrial intermembrane space] + 4 ferricytochrome c [mitochondrion]
   Genes: COX4I2 [HGNC:16232] and COX4I1 [HGNC:2265] and COX5A [HGNC:2267] and COX5B [HGNC:2269] and COX6A1 [HGNC:2277] and COX6A2 [HGNC:2279] and COX6B1 [HGNC:2280] and COX6C [HGNC:2285] and COX7A1 [HGNC:2287] and COX7A2 [HGNC:2288] and COX7A2L [HGNC:2289] and COX7B [HGNC:2291] and COX7C [HGNC:2292] and COX8A [HGNC:2294] and COX6B2 [HGNC:24380] and COX7B2 [HGNC:24381] and COX8C [HGNC:24382] and MT-CO1 [HGNC:7419] and MT-CO2 [HGNC:7421] and MT-CO3 [HGNC:7422]
   Evidence: PMID 10869362, 12241082
   Note: TV, 2% O2 lost in O2-

7. NADH dehydrogenase, mitochondrial (NADH2_u10m), EC 1.6.99.3
   5 H+ [mitochondrion] + NADH(2-) [mitochondrion] + coenzyme Q10 [mitochondrion] -> 4 H+ [mitochondrial intermembrane space] + NAD(1-) [mitochondrion] + ubiquinol-10 [mitochondrion]
   Genes: (NDUFA13 [HGNC:17194] and NDUFA11 [HGNC:20371] and NDUFB11 [HGNC:20372] and NDUFA12 [HGNC:23987] and TUSC3 [HGNC:30242] and MT-ND1 [HGNC:7455] and MT-ND2 [HGNC:7456] and MT-ND3 [HGNC:7458] and MT-ND4 [HGNC:7459] and MT-ND4L [HGNC:7460] and MT-ND5 [HGNC:7461] and MT-ND6 [HGNC:7462] and NDUFA1 [HGNC:7683] and NDUFA10 [HGNC:7684] and NDUFA2 [HGNC:7685] and NDUFA3 [HGNC:7686] and COXFA4 [HGNC:7687] and NDUFA5 [HGNC:7688] and NDUFA6 [HGNC:7690] and NDUFA7 [HGNC:7691] and NDUFA8 [HGNC:7692] and NDUFA9 [HGNC:7693] and NDUFAB1 [HGNC:7694] and NDUFB1 [HGNC:7695] and NDUFB10 [HGNC:7696] and NDUFB2 [HGNC:7697] and NDUFB3 [HGNC:7698] and NDUFB4 [HGNC:7699] and NDUFB5 [HGNC:7700] and NDUFB6 [HGNC:7701] and NDUFB7 [HGNC:7702] and NDUFB8 [HGNC:7703] and NDUFB9 [HGNC:7704] and NDUFC1 [HGNC:7705] and NDUFC2 [HGNC:7706] and NDUFS1 [HGNC:7707] and NDUFS2 [HGNC:7708] and NDUFS3 [HGNC:7710] and NDUFS4 [HGNC:7711] and NDUFS5 [HGNC:7712] and NDUFS6 [HGNC:7713] and NDUFS7 [HGNC:7714] and NDUFS8 [HGNC:7715] and NDUFV1 [HGNC:7716] and NDUFV2 [HGNC:7717] and NDUFV3 [HGNC:7719]) or (NDUFA13 [HGNC:17194] and NDUFA11 [HGNC:20371] and NDUFA12 [HGNC:23987] and TUSC3 [HGNC:30242] and MT-ND1 [HGNC:7455] and MT-ND2 [HGNC:7456] and MT-ND3 [HGNC:7458] and MT-ND4 [HGNC:7459] and MT-ND4L [HGNC:7460] and MT-ND5 [HGNC:7461] and MT-ND6 [HGNC:7462] and NDUFA1 [HGNC:7683] and NDUFA10 [HGNC:7684] and NDUFA2 [HGNC:7685] and NDUFA3 [HGNC:7686] and COXFA4 [HGNC:7687] and NDUFA5 [HGNC:7688] and NDUFA6 [HGNC:7690] and NDUFA7 [HGNC:7691] and NDUFA8 [HGNC:7692] and NDUFA9 [HGNC:7693] and NDUFAB1 [HGNC:7694] and NDUFB1 [HGNC:7695] and NDUFB10 [HGNC:7696] and NDUFB2 [HGNC:7697] and NDUFB3 [HGNC:7698] and NDUFB4 [HGNC:7699] and NDUFB5 [HGNC:7700] and NDUFB6 [HGNC:7701] and NDUFB7 [HGNC:7702] and NDUFB8 [HGNC:7703] and NDUFB9 [HGNC:7704] and NDUFC1 [HGNC:7705] and NDUFC2 [HGNC:7706] and NDUFS1 [HGNC:7707] and NDUFS2 [HGNC:7708] and NDUFS3 [HGNC:7710] and NDUFS4 [HGNC:7711] and NDUFS5 [HGNC:7712] and NDUFS6 [HGNC:7713] and NDUFS7 [HGNC:7714] and NDUFS8 [HGNC:7715] and NDUFV1 [HGNC:7716] and NDUFV2 [HGNC:7717] and NDUFV3 [HGNC:7719])
   Evidence: PMID 19185523, 19185524, 7180843

Genes: PPA2, ATP5MGL, ATP5MG, DMAC2L, NSF, ATP5F1A, ATP5F1B, ATP5F1C, ATP5F1D, ATP5F1E, ATP5PB, ATP5MC2, ATP5PD, ATP5ME, ATP5PF, ATP5MF, ATP5PO, ATP5MC1, ATP5MC3, UQCRB, UQCRC1, UQCRC2, UQCRFS1, UQCRH, COX4I1, COX5A, COX5B, COX6A1, COX6A2, COX6B1, COX6C, COX7A2, COX7B, COX7C, COX8A, COX7B2, COX8C, CYC1, UQCRQ, UQCR11, UQCR10, MT-CYB, NDUFA13, NDUFA11, NDUFB11, NDUFA12, TUSC3, MT-ND1, MT-ND2, MT-ND3, MT-ND4, MT-ND4L, MT-ND5, MT-ND6, NDUFA1, NDUFA10, NDUFA2, NDUFA3, COXFA4, NDUFA5, NDUFA6, NDUFA7, NDUFA8, NDUFA9, NDUFAB1, NDUFB1, NDUFB10, NDUFB2, NDUFB3, NDUFB4, NDUFB5, NDUFB6, NDUFB7, NDUFB8, NDUFB9, NDUFC1, NDUFC2, NDUFS1, NDUFS2, NDUFS3, NDUFS4, NDUFS5, NDUFS6, NDUFS7, NDUFS8, NDUFV1, NDUFV2, NDUFV3, COX4I2, COX7A1, COX7A2L, COX6B2, MT-CO1, MT-CO2, MT-CO3